Cofactor and Prosthetic Group Metabolism in an organism or community that the file does not name
Subsystem of GCF_964246075.1 (pascalaldo/bigg_models_data), a genome-scale metabolic model of an organism or community that the file does not name. It holds 12 reactions and 16 genes.
The model file names no subsystems; reactions are grouped by the subsystem or pathway that their identifiers have in BiGG, VMH, KEGG or MetaCyc, so a group may be only a fragment of its pathway.

1. ATP:GTP 3'-diphosphotransferase, EC 2.7.6.5
   ATP + GTP -> AMP + Guanosine 3'-diphosphate 5'-triphosphate + H+  (cytosol)
   Genes: CLOINNGCF_964246075_14460

2. NAD kinase
   ATP + NAD+ -> ADP + NADP+ + H+  (cytosol)
   Genes: CLOINNGCF_964246075_09285

3. Nucleotide phosphatase
   Nicotinate D-ribonucleoside + Phosphate <-> Nicotinate + Alpha-D-Ribose 1-phosphate + H+  (cytosol)
   Genes: CLOINNGCF_964246075_18645

4. Purine-nucleoside phosphorylase
   Phosphate + N Ribosylnicotinamide <-> Nicotinamide + Alpha-D-Ribose 1-phosphate + H+  (cytosol)
   Genes: CLOINNGCF_964246075_18645

5. Phosphopantothenate-cysteine ligase
   D-4'-Phosphopantothenate + CTP + L-Cysteine -> N-((R)-4-Phosphopantothenoyl)-L-cysteine + CMP + Diphosphate + H+  (cytosol)
   Genes: CLOINNGCF_964246075_03695

6. Staphyloferrin A Mediated Iron Acquisition
   Fe2+ + Staphyloferrin A <-> Iron bound extracellular staphyloferrin A  (extracellular space)
   Genes: CLOINNGCF_964246075_05320

7. Staphyloferrin B Mediated Iron Acquisition
   Fe2+ + Staphyloferrin B <-> Iron bound extracellular staphyloferrin B  (extracellular space)
   Genes: CLOINNGCF_964246075_05320

8. Hydrogen peroxide reductase (thioredoxin), EC 1.11.1.15, 1.11.1.16
   Hydrogen peroxide + Reduced thioredoxin -> 2 H2O + Oxidized thioredoxin  (cytosol)
   Genes: CLOINNGCF_964246075_06735 or CLOINNGCF_964246075_07490 or CLOINNGCF_964246075_08020 or CLOINNGCF_964246075_08220 or CLOINNGCF_964246075_09825 or (CLOINNGCF_964246075_05390 and CLOINNGCF_964246075_07490) or (CLOINNGCF_964246075_06735 and CLOINNGCF_964246075_08020) or (CLOINNGCF_964246075_06735 and CLOINNGCF_964246075_09825) or (CLOINNGCF_964246075_06735 and CLOINNGCF_964246075_11430) or (CLOINNGCF_964246075_06735 and CLOINNGCF_964246075_17510)

9. Thiazole phosphate synthesis
   ATP + L-Cysteine + 1-deoxy-D-xylulose 5-phosphate + L-Tyrosine -> 4-Hydroxy-benzyl alcohol + 4-Methyl-5-(2-phosphoethyl)-thiazole + L-Alanine + AMP + CO2 + H2O + Diphosphate + H+  (cytosol)
   Genes: CLOINNGCF_964246075_05655

10. Thiamine diphosphokinase
   ATP + Thiamin -> AMP + Thiamine diphosphate + H+  (cytosol)
   Genes: CLOINNGCF_964246075_11775

11. GcvH-L complex ADP ribosylation
   N-Lipoyl gcvh-L protein + NAD+ -> N-Lipoyl ADP-ribose gcvh-L protein + Nicotinamide  (cytosol)

12. GcvH-L complex reverse ADP ribosylation
   N-Lipoyl ADP-ribose gcvh-L protein + H2O -> ADPribose + N-Lipoyl gcvh-L protein + H+  (cytosol)
   Genes: CLOINNGCF_964246075_19420